28118.6 (emmamglass/PATHGENN): Porphyrin and chlorophyll metabolism
Organism: Odoribacter splanchnicus
31 reactions and 40 genes.
The model file names no subsystems; reactions are grouped by the subsystem or pathway that their identifiers have in BiGG, VMH, KEGG or MetaCyc, so a group may be only a fragment of its pathway.
Gene identifiers with a prefix, such as marf:CJ739_1416, appear to be sequence matches in KEGG and can belong to other species.

reaction | equation | compartment | EC | gene rule | PMID
Coproporphyrinogen Iii Oxidase | CoproporphyrinogenIII + O2 + 2 H+ -> ProtoporphyrinogenIX + 2 H2O + 2 CO2 | cytosol | 1.3.3.3 | marf:CJ739_1416 | -
Coproporphyrinogen-Iii:S-Adenosyl-L-Methionine Oxidoreductase(Decarboxylating) | 2 S-Adenosyl-L-methionine + CoproporphyrinogenIII <-> 2 5'-Deoxyadenosine + 2 CO2 + 2 L-Methionine + ProtoporphyrinogenIX | cytosol | 1.3.98.3, 1.3.99.22 | csr:Cspa_c34350 or osp:Odosp_2690 | -
S-Adenosyl-L-methionine:precorrin-3B C17-methyltransferase | Precorrin 3B + S-Adenosyl-L-methionine <-> Precorrin 4 + S-Adenosyl-homocysteine + 2 H+ | cytosol | 2.1.1.131 | fnc:HMPREF0946_00417 or tfr:BR63_04725 | -
precorrin-3B C17-methyltransferase | Cobalt-precorrin 3 + S-Adenosyl-L-methionine <-> Cobalt-precorrin 4 + S-Adenosyl-homocysteine + H+ | cytosol | 2.1.1.131 | fnc:HMPREF0946_00417 or tfr:BR63_04725 | -
S-Adenosyl-L-Methionine:Cobalt-Precorrin-5B (C1)-Methyltransferase | Cobalt-precorrin 5B + S-Adenosyl-L-methionine <-> Cobalt-precorrin 6 + S-Adenosyl-homocysteine + H+ | cytosol | 2.1.1.195 | fpra:CG447_11805 or fpa:FPR_29210 or pth:PTH_0951 or osp:Odosp_2418 | -
S-Adenosyl-L-methionine:precorrin-4 C20-methyltransferase | Precorrin 2 + S-Adenosyl-L-methionine <-> Precorrin 3A + S-Adenosyl-homocysteine + H+ | cytosol | 2.1.1.130 | osp:Odosp_2404 | -
S-adenosyl-L-methionine:cobalt-factor-II C20-methyltransferase | S-Adenosyl-L-methionine + Cobalt-precorrin 2 <-> Cobalt-factor III + S-Adenosyl-homocysteine + H+ | cytosol | 2.1.1.151 | osp:Odosp_2404 | -
S-adenosyl-L-methionine:precorrin-4 C11 methyltransferase | S-Adenosyl-L-methionine + Precorrin 4 <-> Precorrin 5 + S-Adenosyl-homocysteine + H+ | cytosol | 2.1.1.133 | mana:MAMMFC1_04004 | -
Precorrin-4 C11-Methyltransferase | S-Adenosyl-L-methionine + Cobalt-precorrin 4 <-> Cobalt-precorrin 5 + S-Adenosyl-homocysteine | cytosol | 2.1.1.133 | mana:MAMMFC1_04004 | -
S-Adenosyl-L-Methionine:1-Precorrin-6Y C5,15-Methyltransferase (C-12-Decarboxylating) | Precorrin 6B + 2 S-Adenosyl-L-methionine <-> Precorrin 8 + CO2 + 2 S-Adenosyl-homocysteine + 2 H+ | cytosol | 2.1.1.132 | osp:Odosp_2423 | -
CobT | Dimethylbenzimidazole + Nicotinate ribonucleotide <-> Niacin + alpha-Ribazole 5'-phosphate + H+ | cytosol | 2.4.2.21 | bpl:BURPS1106A_1037 or osp:Odosp_2468 or haxi:HAALTHF_42550n or bpsa:BBU_1201 | -
alpha-ribazole 5-phosphate phosphatase | H2O + alpha-Ribazole 5'-phosphate -> alpha-Ribazole + Phosphate | cytosol | 3.1.3.73 | osp:Odosp_2470 | -
Cobs | alpha-Ribazole + Adenosylcobinamide-GDP <-> H+ + GMP + Calomide | cytosol | 2.7.8.26 | osp:Odosp_2469 | -
Atp:Cob(I)Alamin Co-Beta-Adenosyltransferase | Cbl + ATP <-> Calomide + Triphosphate | cytosol | 2.5.1.17 | osp:Odosp_2452 or osp:Odosp_2049 or osp:Odosp_1955 | -
ATP:cobinamide Cobeta-adenosyltransferase | Cobinamide + ATP <-> Triphosphate + Adenosyl cobinamide | cytosol | 2.5.1.17 | osp:Odosp_2452 or osp:Odosp_2049 or osp:Odosp_1955 | -
ATP:cob(I)yrinic acid-a,c-diamide Cobeta-adenosyltransferase | Cob(I)yrinate diamide + ATP <-> Adenosyl cobyrinate diamide + Triphosphate | cytosol | 2.5.1.17 | osp:Odosp_2452 or osp:Odosp_2049 or osp:Odosp_1955 | -
adenosylcobyric acid synthase (glutamine-hydrolysing) | 4 H2O + 4 ATP + 4 L-Glutamine + Adenosyl cobyrinate diamide <-> Adenosylcobyric acid + 4 ADP + 4 Phosphate + 4 L-Glutamate + 4 H+ | cytosol | 6.3.5.10 | osp:Odosp_2451 | -
Cobyrinate:L-Glutamine Amido-Ligase (Adp-Forming) | Cobyrinate + 2 H2O + 2 ATP + 2 L-Glutamine <-> 2 ADP + 2 Phosphate + 2 L-Glutamate + 2 H+ + Cob(II)yrinate diamide | cytosol | 6.3.5.11 | osp:Odosp_2448 | -
rxn06887 | Hydrogenobyrinate + 2 H2O + 2 ATP + 2 L-Glutamine <-> 2 ADP + 2 Phosphate + 2 L-Glutamate + 2 H+ + Hydrogenobyrinate diamide | cytosol | 6.3.5.9 | osp:Odosp_2448 | -
Hydrogenobyrinic-Acid-A,C-Diamide:Cobalt Cobalt-Ligase (Adp-Forming) | Hydrogenobyrinate diamide + H2O + ATP + Co2+ <-> Cob(II)yrinate diamide + ADP + Phosphate + 5 H+ | cytosol | 6.6.1.2 | osp:Odosp_2473 or osp:Odosp_2439 or osp:Odosp_1423 | -
Adenosylcobinamide-Phosphate Synthase | (R)-1-Aminopropan-2-yl phosphate + ATP + Adenosylcobyric acid <-> Adenosyl cobinamide phosphate + ADP + Phosphate + H+ | cytosol | 6.3.1.10 | osp:Odosp_2449 | -
rxn04413 | GTP + Adenosyl cobinamide <-> GDP + H+ + Adenosyl cobinamide phosphate | cytosol | 2.7.1.156 | osp:Odosp_2467 | -
Adenosyl cobinamide phosphate guanyltransferase | GTP + Adenosyl cobinamide phosphate <-> Adenosylcobinamide-GDP + PPi | cytosol | 2.7.7.62 | osp:Odosp_2467 | -
Adenosyl cobinamide kinase | Adenosyl cobinamide + ATP <-> Adenosyl cobinamide phosphate + ADP + H+ | cytosol | 2.7.1.156 | osp:Odosp_2467 | -
adenosylcobyric acid:(R)-1-aminopropan-2-ol ligase (ADP-forming) | 1-Aminopropan-2-ol + ATP + Adenosylcobyric acid <-> ADP + Phosphate + H+ + Adenosyl cobinamide | cytosol | 6.3.1.10 | osp:Odosp_2449 | -
Ferroxidase, Iron Ii:Oxygen Oxidoreductase | 4 Fe2+ + O2 + 4 H+ <-> 4 fe3 + 2 H2O | cytosol | 1.16.3.1 | ald:GFH31_03070 or pbor:BSF38_03864 or psa:PST_1090 or osp:Odosp_1187 | -
Anaerobic Cobalt Chelatase | Co2+ + Sirohydrochlorin <-> Cobalt-precorrin 2 + 2 H+ | cytosol | 4.99.1.3 | kal:KALB_1452 or osp:Odosp_2428 | -
Magnesium-protoporphyrin IX chelatase | Mg + Protoporphyrin + H2O + ATP <-> Mg-protoporphyrin IX + ADP + Phosphate + 3 H+ | cytosol | 6.6.1.1 | paut:Pdca_14000 or mka:MK0192 | -
(S)-4-Amino-5-oxopentanoate 4,5-aminomutase | L-Glutamate1-semialdehyde <-> 5-Aminolevulinate | cytosol | 5.4.3.8 | ncn:BZZ01_15460 | -
Hydroxymethylbilane hydro-lyase(cyclizing) | Hydroxymethylbilane <-> UroporphyrinogenIII + H2O | cytosol | 4.2.1.75 | osp:Odosp_2726 or ial:IALB_0540 | -
L-threonine-O-3-phosphate carboxy-lyase | L-Threonine phosphate + H+ -> CO2 + (R)-1-Aminopropan-2-yl phosphate | cytosol | 4.1.1.81 | osp:Odosp_2450 | -

Genes: marf:CJ739_1416, fnc:HMPREF0946_00417, tfr:BR63_04725, bpl:BURPS1106A_1037, osp:Odosp_2468, haxi:HAALTHF_42550n, bpsa:BBU_1201, osp:Odosp_2452, osp:Odosp_2049, osp:Odosp_1955, ald:GFH31_03070, pbor:BSF38_03864, psa:PST_1090, osp:Odosp_1187, fpra:CG447_11805, fpa:FPR_29210, pth:PTH_0951, osp:Odosp_2418, kal:KALB_1452, osp:Odosp_2428, paut:Pdca_14000, mka:MK0192, csr:Cspa_c34350, osp:Odosp_2690, osp:Odosp_2404, osp:Odosp_2451, osp:Odosp_2449, osp:Odosp_2469, mana:MAMMFC1_04004, ncn:BZZ01_15460, osp:Odosp_2473, osp:Odosp_2439, osp:Odosp_1423, osp:Odosp_2423, osp:Odosp_2467, osp:Odosp_2726, ial:IALB_0540, osp:Odosp_2448, osp:Odosp_2470, osp:Odosp_2450